L-threonine degradation V in an organism or community that the file does not name
Subsystem of filtered-Reactions.tbl (DriesClose/Validation-PaRMMoSaHN), a genome-scale metabolic model of an organism or community that the file does not name. It holds 5 reactions and 5 genes.

reaction | equation | compartment | EC | gene rule | PMID
rxn00165_c0: L-serine ammonia-lyase | L-Serine => Pyruvate + NH3 | cytosol | 4.3.1.19, 4.2.1.16 | KDHFCO_09000 and KDHFCO_09005 | -
rxn00737_c0: L-threonine ammonia-lyase (2-oxobutanoate-forming) | L-Threonine => NH3 + 2-Oxobutyrate | cytosol | 4.3.1.19, 4.2.1.16 | KDHFCO_06675 | -
rxn00899_c0: 3-methyl-2-oxobutanoate:NAD+ oxidoreductase (CoA-mehtylpropanoylating) | NAD + CoA + 3-Methyl-2-oxobutanoate => CO2 + NADH + Isobutyryl-CoA | cytosol | 1.2.1.25 | KDHFCO_00395 and KDHFCO_00400 | -
rxn01207_c0: 4-methyl-2-oxopentanoate:NAD+ oxidoreductase (CoA-mehtylpropanoylating) | NAD + CoA + 4MOP => CO2 + NADH + Isovaleryl-CoA | cytosol | 1.2.1.25 | KDHFCO_00395 and KDHFCO_00400 | -
rxn02269_c0: (S)-3-methyl-2-oxopentanoate:NAD+ 2-oxidoreductase (CoA-methylbutanoylating) | NAD + CoA + 3MOP => CO2 + NADH + 2-Methylbutyryl-CoA | cytosol | 1.2.1.25 | KDHFCO_00395 and KDHFCO_00400 | -